Pathway: Novobiocin biosynthesis - Dehalobacter sp. TBBPA1
KEGG pathway deht00401
Organism: Dehalobacter sp. TBBPA1 (Prokaryotes > Bacteria > Clostridia > Dehalobacter)
Derived from the reference map by orthology, which does not show that the pathway is active here.
Only part of this genome's gene assignments is listed here.
Class: Metabolism > Biosynthesis of other secondary metabolites

## Reactions
  L-Tyrosine <=> 3-(4-Hydroxyphenyl)pyruvate. L-Tyrosine + 2-Oxoglutarate <=> 3-(4-Hydroxyphenyl)pyruvate + L-Glutamate (R00734, EC 2.6.1.9). Catalysed by histidinol-phosphate aminotransferase: hisC (AB3489_04150).
